S-methyl-5'-thioadenosine degradation I in an organism or community that the file does not name
Subsystem of GCA_029023785.1 (dienerlab/2026_strain_course), a genome-scale metabolic model of an organism or community that the file does not name. It holds 4 reactions and 1 gene.

reaction | equation | compartment | EC | gene rule | PMID
rxn00143_c0: S-Adenosyl-L-homocysteine homocysteinylribohydrolase | H2O + S-Adenosyl-homocysteine ⇌ Adenine + S-Ribosylhomocysteine | cytosol | 3.2.2.9 | CP118955_1_474 | -
rxn01021_c0: Methylthioadenosine methylthioribohydrolase | H2O + 5-Methylthioadenosine ⇌ Adenine + 5-Methylthio-D-ribose | cytosol | 3.2.2.9 | CP118955_1_474 | -
rxn08013_c0: 5'-deoxyadenosine nuclosidase | H2O + 5'-Deoxyadenosine ⇌ Adenine + 5'-deoxyribose | cytosol | 3.2.2.9 | CP118955_1_474 | -
rxn13649_c0: 5'-deoxyadenosine nuclosidase | H2O + 5'-Deoxyadenosine ⇌ Adenine + 5-Deoxy-D-ribose | cytosol | 3.2.2.9 | CP118955_1_474 | -